A KEGG organism pathway
Organism: Escherichia coli BL21(DE3) (Prokaryotes > Bacteria > Enterobacteria > Escherichia)
Projected from a reference pathway through KEGG orthologs, so not all of it need apply to this organism.

Reaction sequence 1
1. ADP => dADP. dADP + Thioredoxin disulfide + H2O <=> Thioredoxin + ADP (R02017, EC 1.17.4.1). Catalysed by ribonucleoside-diphosphate reductase alpha chain: nrdA (B21_02119), nrdE (B21_02495); ribonucleoside-diphosphate reductase beta chain: nrdB (B21_02120), nrdF (B21_02496).
2. dADP <=> dATP. ATP + dADP <=> ADP + dATP (R01137, EC 2.7.4.6). Catalysed by nucleoside-diphosphate kinase: ndk (B21_02372).
3. New starting compound: GDP => dGDP. dGDP + Thioredoxin disulfide + H2O <=> GDP + Thioredoxin (R02019, EC 1.17.4.1). Catalysed by ribonucleoside-diphosphate reductase alpha chain: nrdA, nrdE; ribonucleoside-diphosphate reductase beta chain: nrdB, nrdF.
4. dGDP <=> dGTP. ATP + dGDP <=> ADP + dGTP (R01857, EC 2.7.4.6). Catalysed by nucleoside-diphosphate kinase: ndk.
5. New starting compound: CDP => dCDP. dCDP + Thioredoxin disulfide + H2O <=> Thioredoxin + CDP (R02024, EC 1.17.4.1). Catalysed by ribonucleoside-diphosphate reductase alpha chain: nrdA, nrdE; ribonucleoside-diphosphate reductase beta chain: nrdB, nrdF.
6. dCDP <=> dCTP. ATP + dCDP <=> ADP + dCTP (R02326, EC 2.7.4.6). Catalysed by nucleoside-diphosphate kinase: ndk.
7. New starting compound: UDP <=> dUDP. dUDP + Thioredoxin disulfide + H2O <=> Thioredoxin + UDP (R02018, EC 1.17.4.1). Catalysed by ribonucleoside-diphosphate reductase alpha chain: nrdA, nrdE; ribonucleoside-diphosphate reductase beta chain: nrdB, nrdF.
8. dUDP <=> dUTP. ATP + dUDP <=> ADP + dUTP (R02331, EC 2.7.4.6). Catalysed by nucleoside-diphosphate kinase: ndk.

Reaction sequence 2
1. UDP <=> dUDP. Reaction R02018 (nrdA, nrdE, nrdB, nrdF), as in step 7 of reaction sequence 1.
2. dUDP <=> dUTP. Reaction R02331 (ndk), as in step 8 of reaction sequence 1.
3. dUTP => dUMP. dUTP + H2O <=> dUMP + Diphosphate (R02100, EC 3.6.1.23). Catalysed by dUTP diphosphatase: dut (B21_03449).
4. dUMP => dTMP. dUMP + 5,10-Methylenetetrahydrofolate <=> Dihydrofolate + dTMP (R02101, EC 2.1.1.45). Catalysed by thymidylate synthase: thyA (B21_02636).
5. dTMP => dTDP. ATP + dTMP <=> ADP + dTDP (R02094, EC 2.7.4.9). Catalysed by dTMP kinase: tmk (B21_01102).
6. dTDP <=> dTTP. ATP + dTDP <=> ADP + dTTP (R02093, EC 2.7.4.6). Catalysed by nucleoside-diphosphate kinase: ndk.

Reaction sequence 3
1. IMP => Xanthosine 5'-phosphate. IMP + NAD+ + H2O <=> Xanthosine 5'-phosphate + NADH + H+ (R01130, EC 1.1.1.205). Catalysed by IMP dehydrogenase: guaB (B21_02362).
2. Xanthosine 5'-phosphate => GMP. ATP + Xanthosine 5'-phosphate + Ammonia <=> AMP + Diphosphate + GMP (R01230, EC 6.3.5.2). Catalysed by GMP synthase (glutamine-hydrolysing): guaA (B21_02361). Alternatively: ATP + Xanthosine 5'-phosphate + L-Glutamine + H2O <=> AMP + Diphosphate + GMP + L-Glutamate (R01231, EC 6.3.5.2). Catalysed by GMP synthase (glutamine-hydrolysing): guaA.
3. GMP <=> GDP. ATP + GMP <=> ADP + GDP (R00332, EC 2.7.4.8). Catalysed by guanylate kinase: gmk (B21_03457).
4. GDP <=> GTP. ATP + GDP <=> ADP + GTP (R00330, EC 2.7.4.6). Catalysed by nucleoside-diphosphate kinase: ndk.

Reaction sequence 4
1. UMP <=> UDP. ATP + UMP <=> ADP + UDP (R00158, EC 2.7.4.22). Catalysed by uridylate kinase: pyrH (B21_00168).
2. UDP <=> UTP. ATP + UDP <=> ADP + UTP (R00156, EC 2.7.4.6). Catalysed by nucleoside-diphosphate kinase: ndk.
3. UTP => CTP. ATP + UTP + Ammonia <=> ADP + Orthophosphate + CTP (R00571, EC 6.3.4.2). Catalysed by CTP synthase: pyrG (B21_02587). Alternatively: ATP + UTP + L-Glutamine + H2O <=> ADP + Orthophosphate + CTP + L-Glutamate (R00573, EC 6.3.4.2). Catalysed by CTP synthase: pyrG.
4. CTP <=> CDP. ATP + CDP <=> ADP + CTP (R00570, EC 2.7.4.6). Catalysed by nucleoside-diphosphate kinase: ndk.

Reaction sequence 5 (genes listed for only part of it)
1. AMP => IMP. Reaction R00181. No gene is listed for this step.
2. IMP => Inosine. IMP + H2O <=> Inosine + Orthophosphate (R01126, EC 3.1.3.5, 3.1.3.-). Catalysed by 5'-nucleotidase: nagD (B21_00623); 5'/3'-nucleotidase: surE (B21_02559); 5'-nucleotidase / UDP-sugar diphosphatase: ushA (B21_00436); GMP/IMP 5'-nucleotidase: yrfG (B21_03203).
3. From the substrate of step 1: AMP => Adenosine. AMP + H2O <=> Adenosine + Orthophosphate (R00183, EC 3.1.3.5). Catalysed by 5'-nucleotidase: nagD; 5'/3'-nucleotidase: surE; 5'-nucleotidase / UDP-sugar diphosphatase: ushA.
4. Adenosine => Inosine. Adenosine + H2O <=> Inosine + Ammonia (R01560, EC 3.5.4.4). Catalysed by adenosine deaminase: add (B21_01582); purine-nucleoside/S-methyl-5'-thioadenosine phosphorylase / adenosine deaminase: yfiH (B21_02447).
5. Inosine <=> Hypoxanthine. Inosine + Orthophosphate <=> Hypoxanthine + alpha-D-Ribose 1-phosphate (R01863, EC 2.4.2.1). Catalysed by purine-nucleoside phosphorylase: deoD (B21_04226); purine-nucleoside/S-methyl-5'-thioadenosine phosphorylase / adenosine deaminase: yfiH; purine/pyrimidine-nucleoside phosphorylase: yaiE (B21_00342).
6. Hypoxanthine => Xanthine. Hypoxanthine + NAD+ + H2O <=> Xanthine + NADH + H+ (R01768, EC 1.17.1.4). Catalysed by xanthine dehydrogenase molybdenum-binding subunit: xdhA (B21_02661); xanthine dehydrogenase YagR molybdenum-binding subunit: yagR (B21_00246); xanthine dehydrogenase YagS FAD-binding subunit: yagS (B21_00247); xanthine dehydrogenase FAD-binding subunit: xdhB (B21_02662); xanthine dehydrogenase iron-sulfur-binding subunit: xdhC (B21_02663); xanthine dehydrogenase YagT iron-sulfur-binding subunit: yagT (B21_00248).
7. Xanthine => Urate. Xanthine + NAD+ + H2O <=> Urate + NADH + H+ (R02103, EC 1.17.1.4). Catalysed by xanthine dehydrogenase molybdenum-binding subunit: xdhA; xanthine dehydrogenase YagR molybdenum-binding subunit: yagR; xanthine dehydrogenase YagS FAD-binding subunit: yagS; xanthine dehydrogenase FAD-binding subunit: xdhB; xanthine dehydrogenase iron-sulfur-binding subunit: xdhC; xanthine dehydrogenase YagT iron-sulfur-binding subunit: yagT.

Reaction sequence 6
1. IMP => N6-(1,2-Dicarboxyethyl)-AMP. GTP + IMP + L-Aspartate <=> GDP + Orthophosphate + N6-(1,2-Dicarboxyethyl)-AMP (R01135, EC 6.3.4.4). Catalysed by adenylosuccinate synthase: purA (B21_04006).
2. N6-(1,2-Dicarboxyethyl)-AMP => AMP. N6-(1,2-Dicarboxyethyl)-AMP <=> Fumarate + AMP (R01083, EC 4.3.2.2). Catalysed by adenylosuccinate lyase: purB (B21_01137).
3. AMP <=> ADP. ATP + AMP <=> 2 ADP (R00127, EC 2.7.4.3). Catalysed by adenylate kinase: adk (B21_00430).
4. ADP <=> ATP. ATP + NDP <=> ADP + Nucleoside triphosphate (R00331, EC 2.7.4.6). Catalysed by nucleoside-diphosphate kinase: ndk.

Reaction sequence 7
1. GMP => Guanosine. GMP + H2O <=> Guanosine + Orthophosphate (R01227, EC 3.1.3.5, 3.1.3.-). Catalysed by 5'-nucleotidase: nagD; 5'/3'-nucleotidase: surE; 5'-nucleotidase / UDP-sugar diphosphatase: ushA; GMP/IMP 5'-nucleotidase: yrfG.
2. Guanosine <=> Guanine. Guanosine + Orthophosphate <=> Guanine + alpha-D-Ribose 1-phosphate (R02147, EC 2.4.2.1). Catalysed by purine-nucleoside phosphorylase: deoD; purine-nucleoside/S-methyl-5'-thioadenosine phosphorylase / adenosine deaminase: yfiH; purine/pyrimidine-nucleoside phosphorylase: yaiE.
3. Guanine => Xanthine. Guanine + H2O <=> Xanthine + Ammonia (R01676, EC 3.5.4.3). Catalysed by guanine deaminase: guaD (B21_02678).
4. Xanthine => Urate. Reaction R02103 (xdhA, yagR, yagS, xdhB, xdhC, yagT), as in step 7 of reaction sequence 5.

Further reactions
- AMP => Adenine. AMP + H2O <=> Adenine + D-Ribose 5-phosphate (R00182, EC 3.2.2.4). Catalysed by AMP nucleosidase: amn (B21_01883); pyrimidine/purine-5'-nucleotide nucleosidase: ygdH (B21_02602).
- Adenine <=> AMP. AMP + Diphosphate <=> Adenine + 5-Phospho-alpha-D-ribose 1-diphosphate (R00190, EC 2.4.2.7). Catalysed by adenine phosphoribosyltransferase: apt (B21_00425).
- Adenine => Hypoxanthine. Adenine + H2O <=> Hypoxanthine + Ammonia (R01244, EC 3.5.4.2). Catalysed by adenine deaminase: ade (B21_03491).
- Hypoxanthine => IMP. IMP + Diphosphate <=> Hypoxanthine + 5-Phospho-alpha-D-ribose 1-diphosphate (R01132, EC 2.4.2.8). Catalysed by hypoxanthine phosphoribosyltransferase: hpt (B21_00123).
- GMP => IMP. IMP + Ammonia + NADP+ <=> GMP + NADPH + H+ (R01134, EC 1.7.1.7). Catalysed by GMP reductase: guaC (B21_00103).
- dGTP => Deoxyguanosine. dGTP + H2O <=> Deoxyguanosine + Triphosphate (R01856, EC 3.1.5.1). Catalysed by dGTPase: dgt (B21_00158).
- dGMP => Deoxyguanosine. dGMP + H2O <=> Deoxyguanosine + Orthophosphate (R01968, EC 3.1.3.5, 3.1.3.89). Catalysed by 5'-nucleotidase: nagD; 5'/3'-nucleotidase: surE; 5'-deoxynucleotidase: yfbR (B21_02176); 5'-nucleotidase / UDP-sugar diphosphatase: ushA.
- Deoxyguanosine <=> Guanine. Deoxyguanosine + Orthophosphate <=> Guanine + 2-Deoxy-D-ribose 1-phosphate (R01969, EC 2.4.2.1). Catalysed by purine-nucleoside phosphorylase: deoD.
- Guanine => GMP. GMP + Diphosphate <=> Guanine + 5-Phospho-alpha-D-ribose 1-diphosphate (R01229, EC 2.4.2.22, 2.4.2.8). Catalysed by hypoxanthine phosphoribosyltransferase: hpt; xanthine phosphoribosyltransferase: gpt (B21_00236).
- dGMP <=> dGDP. ATP + dGMP <=> ADP + dGDP (R02090, EC 2.7.4.8). Catalysed by guanylate kinase: gmk.
- CMP => Cytosine. CMP + H2O <=> Cytosine + D-Ribose 5-phosphate (R00510, EC 3.2.2.10). Catalysed by pyrimidine/purine-5'-nucleotide nucleosidase: ygdH.
- Cytosine => Uracil. Cytosine + H2O <=> Uracil + Ammonia (R00974, EC 3.5.4.1). Catalysed by cytosine/creatinine deaminase: codA (B21_00295).
- Uracil => UMP. UMP + Diphosphate <=> Uracil + 5-Phospho-alpha-D-ribose 1-diphosphate (R00966, EC 2.4.2.9). Catalysed by uracil phosphoribosyltransferase: upp (B21_02352).
- UMP => Uridine. UMP + H2O <=> Uridine + Orthophosphate (R00963, EC 3.1.3.5, 3.1.3.-). Catalysed by 5'-nucleotidase: nagD; 5'/3'-nucleotidase: surE; pyrimidine 5'-nucleotidase: yjjG (B21_04215); 5'-nucleotidase / UDP-sugar diphosphatase: ushA.
- Uridine => UMP. ATP + Uridine <=> ADP + UMP (R00964, EC 2.7.1.48). Catalysed by uridine kinase: udk (B21_01961).
- UMP => Uracil. UMP + H2O <=> Uracil + D-Ribose 5-phosphate (R12955, EC 3.2.2.10). Catalysed by pyrimidine/purine-5'-nucleotide nucleosidase: ygdH.
- Uridine => UMP. GTP + Uridine <=> GDP + UMP (R00968, EC 2.7.1.48). Catalysed by uridine kinase: udk.
- Uridine => Uracil. Uridine + H2O <=> Uracil + D-Ribose (R01080, EC 3.2.2.8). Catalysed by pyrimidine-specific ribonucleoside hydrolase: rihA (B21_00606); ribosylpyrimidine nucleosidase: rihB (B21_02050); non-specific riboncleoside hydrolase: rihC (B21_00033).
- Uridine <=> Uracil. Uridine + Orthophosphate <=> Uracil + alpha-D-Ribose 1-phosphate (R01876, EC 2.4.2.2, 2.4.2.3). Catalysed by uridine phosphorylase: udp (B21_03667); purine/pyrimidine-nucleoside phosphorylase: yaiE.
- CMP => Cytidine. CMP + H2O <=> Cytidine + Orthophosphate (R00511, EC 3.1.3.5, 3.1.3.-). Catalysed by 5'-nucleotidase: nagD; 5'/3'-nucleotidase: surE; pyrimidine 5'-nucleotidase: yjjG; 5'-nucleotidase / UDP-sugar diphosphatase: ushA.
- Cytidine => CMP. ATP + Cytidine <=> ADP + CMP (R00513, EC 2.7.1.48). Catalysed by uridine kinase: udk.
- CMP <=> CDP. ATP + CMP <=> ADP + CDP (R00512, EC 2.7.4.25). Catalysed by CMP/dCMP kinase: cmk (B21_00921).
- Cytidine => CMP. GTP + Cytidine <=> GDP + CMP (R00517, EC 2.7.1.48). Catalysed by uridine kinase: udk.
- Cytidine => Uridine. Cytidine + H2O <=> Uridine + Ammonia (R01878, EC 3.5.4.5). Catalysed by cytidine deaminase: cdd (B21_02031).
- Cytidine => Cytosine. Cytidine + H2O <=> Cytosine + D-Ribose (R02137, EC 3.2.2.8). Catalysed by pyrimidine-specific ribonucleoside hydrolase: rihA; ribosylpyrimidine nucleosidase: rihB; non-specific riboncleoside hydrolase: rihC.
- Cytidine <=> Cytosine. Cytidine + Orthophosphate <=> Cytosine + alpha-D-Ribose 1-phosphate (R02296, EC 2.4.2.2). Catalysed by purine/pyrimidine-nucleoside phosphorylase: yaiE.
- dCTP => dCMP. dCTP + H2O <=> dCMP + Diphosphate (R01668, EC 3.6.1.65). Catalysed by (d)CTP diphosphatase: nudG (B21_01716).
- dUMP => dUDP. ATP + dUMP <=> ADP + dUDP (R02098, EC 2.7.4.9). Catalysed by dTMP kinase: tmk.
- dUMP => Deoxyuridine. dUMP + H2O <=> Deoxyuridine + Orthophosphate (R02102, EC 3.1.3.5, 3.1.3.89, 3.1.3.-). Catalysed by 5'-nucleotidase: nagD; 5'/3'-nucleotidase: surE; 5'-deoxynucleotidase: yfbR; pyrimidine 5'-nucleotidase: yjjG; 5'-nucleotidase / UDP-sugar diphosphatase: ushA.
- Deoxyuridine => dUMP. ATP + Deoxyuridine <=> ADP + dUMP (R02099, EC 2.7.1.21). Catalysed by thymidine kinase: tdk (B21_01224).
- dCMP => Deoxycytidine. dCMP + H2O <=> Deoxycytidine + Orthophosphate (R01664, EC 3.1.3.5, 3.1.3.89, 3.1.3.-). Catalysed by 5'-nucleotidase: nagD; 5'/3'-nucleotidase: surE; 5'-deoxynucleotidase: yfbR; pyrimidine 5'-nucleotidase: yjjG; 5'-nucleotidase / UDP-sugar diphosphatase: ushA.
- dCMP <=> dCDP. ATP + dCMP <=> ADP + dCDP (R01665, EC 2.7.4.25). Catalysed by CMP/dCMP kinase: cmk.
- Deoxycytidine => Deoxyuridine. Deoxycytidine + H2O <=> Deoxyuridine + Ammonia (R02485, EC 3.5.4.5). Catalysed by cytidine deaminase: cdd.
- dCTP => dUTP. dCTP + H2O <=> dUTP + Ammonia (R02325, EC 3.5.4.13). Catalysed by dCTP deaminase: dcd (B21_01960).
- dTMP => Thymidine. dTMP + H2O <=> Thymidine + Orthophosphate (R01569, EC 3.1.3.5, 3.1.3.89, 3.1.3.-). Catalysed by 5'-nucleotidase: nagD; 5'/3'-nucleotidase: surE; 5'-deoxynucleotidase: yfbR; pyrimidine 5'-nucleotidase: yjjG; 5'-nucleotidase / UDP-sugar diphosphatase: ushA.
- Thymidine => dTMP. ATP + Thymidine <=> ADP + dTMP (R01567, EC 2.7.1.21). Catalysed by thymidine kinase: tdk.
- dTMP => Thymine. dTMP + H2O <=> Thymine + 2-Deoxy-D-ribose 1-phosphate (R12956, EC 3.2.2.10). Catalysed by pyrimidine/purine-5'-nucleotide nucleosidase: ygdH.
- Thymidine <=> Thymine. Thymidine + Orthophosphate <=> Thymine + 2-Deoxy-D-ribose 1-phosphate (R01570, EC 2.4.2.2, 2.4.2.4). Catalysed by thymidine phosphorylase: deoA (B21_04224); purine/pyrimidine-nucleoside phosphorylase: yaiE.
- dTTP => dTMP. dTTP + H2O <=> dTMP + Diphosphate (R11323, EC 3.6.1.9, 3.6.1.-). Catalysed by nucleoside triphosphate diphosphatase: mazG (B21_02588); nucleoside triphosphate pyrophosphatase: yhdE (B21_03058).
- Inosine <=> IMP. ATP + Inosine <=> ADP + IMP (R01131, EC 2.7.1.73). Catalysed by inosine kinase: gsk (B21_00433).
- Adenosine <=> Adenine. Adenosine + Orthophosphate <=> Adenine + alpha-D-Ribose 1-phosphate (R01561, EC 2.4.2.1). Catalysed by purine-nucleoside phosphorylase: deoD; purine-nucleoside/S-methyl-5'-thioadenosine phosphorylase / adenosine deaminase: yfiH; purine/pyrimidine-nucleoside phosphorylase: yaiE.
- Xanthine => Xanthosine 5'-phosphate. Xanthosine 5'-phosphate + Diphosphate <=> Xanthine + 5-Phospho-alpha-D-ribose 1-diphosphate (R02142, EC 2.4.2.22, 2.4.2.8). Catalysed by hypoxanthine phosphoribosyltransferase: hpt; xanthine phosphoribosyltransferase: gpt.
- Xanthosine 5'-phosphate => Xanthosine. Xanthosine 5'-phosphate + H2O <=> Xanthosine + Orthophosphate (R02719, EC 3.1.3.5). Catalysed by 5'-nucleotidase: nagD; 5'/3'-nucleotidase: surE; 5'-nucleotidase / UDP-sugar diphosphatase: ushA.
- Xanthosine <=> Xanthine. Xanthosine + Orthophosphate <=> Xanthine + alpha-D-Ribose 1-phosphate (R02297, EC 2.4.2.1). Catalysed by purine-nucleoside phosphorylase: deoD; purine/pyrimidine-nucleoside phosphorylase: yaiE.
- ATP => AMP. ATP + H2O <=> AMP + Diphosphate (R00087, EC 3.6.1.9). Catalysed by nucleoside triphosphate diphosphatase: mazG.
- ATP => dATP. ATP + Formate <=> dATP + CO2 + H2O (R11634, EC 1.1.98.6). Catalysed by ribonucleoside-triphosphate reductase (formate): nrdD (B21_04070).
- GTP => GMP. GTP + H2O <=> GMP + Diphosphate (R00426, EC 3.6.1.9). Catalysed by nucleoside triphosphate diphosphatase: mazG.
- GTP => dGTP. GTP + Formate <=> dGTP + CO2 + H2O (R11633, EC 1.1.98.6). Catalysed by ribonucleoside-triphosphate reductase (formate): nrdD.
- UTP => UMP. UTP + H2O <=> UMP + Diphosphate (R00662, EC 3.6.1.9, 3.6.1.-). Catalysed by nucleoside triphosphate diphosphatase: mazG; nucleoside triphosphate pyrophosphatase: yhdE; UTP pyrophosphatase: ygjP (B21_02904).
- UTP => dUTP. UTP + Formate <=> dUTP + CO2 + H2O (R11635, EC 1.1.98.6). Catalysed by ribonucleoside-triphosphate reductase (formate): nrdD.
- CTP => CMP. CTP + H2O <=> CMP + Diphosphate (R00515, EC 3.6.1.65, 3.6.1.9, 3.6.1.-). Catalysed by nucleoside triphosphate diphosphatase: mazG; nucleoside triphosphate pyrophosphatase: yhdE; (d)CTP diphosphatase: nudG.
- CTP => dCTP. CTP + Formate <=> dCTP + CO2 + H2O (R11636, EC 1.1.98.6). Catalysed by ribonucleoside-triphosphate reductase (formate): nrdD.
- Guanosine <=> GMP. ATP + Guanosine <=> ADP + GMP (R01228, EC 2.7.1.73). Catalysed by inosine kinase: gsk.
- XTP => Xanthosine 5'-phosphate. XTP + H2O <=> Xanthosine 5'-phosphate + Diphosphate (R02720, EC 3.6.1.66). Catalysed by XTP/dITP diphosphohydrolase: rdgB (B21_02747).
- dIDP <=> dITP. ATP + dIDP <=> ADP + dITP (R03530, EC 2.7.4.6). Catalysed by nucleoside-diphosphate kinase: ndk.
- dITP => 2'-Deoxyinosine 5'-phosphate. dITP + H2O <=> 2'-Deoxyinosine 5'-phosphate + Diphosphate (R03531, EC 3.6.1.66). Catalysed by XTP/dITP diphosphohydrolase: rdgB.
- 2'-Deoxyinosine 5'-phosphate => Deoxyinosine. 2'-Deoxyinosine 5'-phosphate + H2O <=> Deoxyinosine + Orthophosphate (R12958, EC 3.1.3.5, 3.1.3.89). Catalysed by 5'-nucleotidase: nagD; 5'/3'-nucleotidase: surE; 5'-deoxynucleotidase: yfbR; 5'-nucleotidase / UDP-sugar diphosphatase: ushA.
- Deoxyinosine <=> Hypoxanthine. Deoxyinosine + Orthophosphate <=> Hypoxanthine + 2-Deoxy-D-ribose 1-phosphate (R02748, EC 2.4.2.1). Catalysed by purine-nucleoside phosphorylase: deoD.
- XTP => XDP. XTP + H2O <=> XDP + Orthophosphate (R12589, EC 3.6.1.73). Catalysed by inosine/xanthosine triphosphatase: yjjX (B21_04235).
- ITP => IDP. ITP + H2O <=> IDP + Orthophosphate (R00719, EC 3.6.1.73). Catalysed by inosine/xanthosine triphosphatase: yjjX.
- IDP <=> ITP. ATP + IDP <=> ADP + ITP (R00722, EC 2.7.4.6). Catalysed by nucleoside-diphosphate kinase: ndk.
- dAMP <=> dADP. ATP + dAMP <=> ADP + dADP (R01547, EC 2.7.4.3). Catalysed by adenylate kinase: adk.
- dAMP => Deoxyadenosine. dAMP + H2O <=> Deoxyadenosine + Orthophosphate (R02088, EC 3.1.3.5, 3.1.3.89). Catalysed by 5'-nucleotidase: nagD; 5'/3'-nucleotidase: surE; 5'-deoxynucleotidase: yfbR; 5'-nucleotidase / UDP-sugar diphosphatase: ushA.
- Deoxyadenosine => Deoxyinosine. Deoxyadenosine + H2O <=> Deoxyinosine + Ammonia (R02556, EC 3.5.4.4). Catalysed by adenosine deaminase: add.
- Deoxyadenosine <=> Adenine. Deoxyadenosine + Orthophosphate <=> Adenine + 2-Deoxy-D-ribose 1-phosphate (R02557, EC 2.4.2.1). Catalysed by purine-nucleoside phosphorylase: deoD.

The pathway described above: Nucleotide metabolism - Escherichia coli BL21(DE3)
KEGG pathway ebe01232
Class: Pathway map

Modules complete in this genome
- Adenine ribonucleotide biosynthesis, IMP => ADP,ATP (M00049)
- Guanine ribonucleotide biosynthesis, IMP => GDP,GTP (M00050)
- Pyrimidine ribonucleotide biosynthesis, UMP => UDP/UTP,CDP/CTP (M00052)
- Deoxyribonucleotide biosynthesis, ADP/GDP/CDP/UDP => dATP/dGTP/dCTP/dUTP (M00053)
- Pyrimidine deoxyribonucleotide biosynthesis, UDP => dTTP (M00938)
- Guanine ribonucleotide degradation, GMP => Urate (M00959)
- Adenine ribonucleotide degradation, AMP => Urate (M00958)
